One subsystem of 378_genome (pavan-kumar-s/community_modelling), a genome-scale metabolic model of an organism or community that the file does not name: 18 reactions and 2 genes.

1. Tryptamine:oxygen oxidoreductase(deaminating)(flavin-containing), EC 1.4.3.4, 1.4.3.9
   H2O + O2 + Tryptamine -> H2O2 + NH3 + Indoleacetaldehyde  (cytosol)
   Genes: NODE_3_172635_171583 or NODE_4_163817_164890

2. Tyramine:oxygen oxidoreductase(deaminating)(flavin-containing), EC 1.4.3.4, 1.4.3.9
   H2O + O2 + Tyramine -> H2O2 + NH3 + 4-Hydroxyphenylacetaldehyde  (cytosol)
   Genes: NODE_3_172635_171583 or NODE_4_163817_164890

3. Aminoacetone:oxygen oxidoreductase(deaminating)(flavin-containing), EC 1.4.3.4, 1.4.3.9
   H2O + O2 + Aminoacetone -> H2O2 + NH3 + 2-Oxopropanal  (cytosol)
   Genes: NODE_3_172635_171583 or NODE_4_163817_164890

4. 4-[(1R)-2-Amino-1-hydroxyethyl]-1,2-benzenediol:oxygen oxidoreductase(deaminating)(flavin-containing), EC 1.4.3.4, 1.4.3.9
   H2O + O2 + Arterenol -> H2O2 + NH3 + 3,4-Dihydroxymandelaldehyde  (cytosol)
   Genes: NODE_3_172635_171583 or NODE_4_163817_164890

5. Phenethylamine:oxygen oxidoreductase (deaminating), EC 1.4.3.4, 1.4.3.9
   H2O + O2 + Phenethylamine -> H2O2 + NH3 + alpha-Tolualdehyde  (cytosol)
   Genes: NODE_3_172635_171583 or NODE_4_163817_164890

6. 5-Hydroxytryptamine:oxygen oxidoreductase(deaminating)(flavin-containing), EC 1.4.3.4, 1.4.3.9
   H2O + O2 + Serotonin -> H2O2 + NH3 + 5-Hydroxyindoleacetaldehyde  (cytosol)
   Genes: NODE_3_172635_171583 or NODE_4_163817_164890

7. 4-[(1R)-1-Hydroxy-2-(methylamino)ethyl]-1,2-benzenediol:oxygen oxidoreductase(deaminating)(flavin-containing), EC 1.4.3.4, 1.4.3.9
   H2O + O2 + L-Adrenaline -> H2O2 + 3,4-Dihydroxymandelaldehyde + Methanamine  (cytosol)
   Genes: NODE_3_172635_171583 or NODE_4_163817_164890

8. N-Acetylputrescine:oxygen oxidoreductase(deaminating)(flavin-containing), EC 1.4.3.4, 1.4.3.9
   H2O + O2 + N-Acetylputrescine -> H2O2 + NH3 + N4-Acetylaminobutanal  (cytosol)
   Genes: NODE_3_172635_171583 or NODE_4_163817_164890

9. 4-(2-Aminoethyl)-1,2-benzenediol:oxygen oxidoreductase(deaminating)(flavin-containing), EC 1.4.3.4, 1.4.3.9
   H2O + O2 + Dopamine -> H2O2 + NH3 + Protocatechuatealdehyde  (cytosol)
   Genes: NODE_3_172635_171583 or NODE_4_163817_164890

10. N-Methylhistamine:oxygen oxidoreductase (deaminating) (copper-containing), EC 1.4.3.4, 1.4.3.9
   H2O + O2 + 3-Methylhistamine -> H2O2 + NH3 + Methylimidazoleacetaldehyde  (cytosol)
   Genes: NODE_3_172635_171583 or NODE_4_163817_164890

11. 3-Methoxytyramine:oxygen oxidoreductase (deaminating) (copper-containing), EC 1.4.3.4, 1.4.3.9
   H2O + O2 + 3-Methoxytyramine -> H2O2 + NH3 + 3-Methoxy-4-hydroxyphenylacetaldehyde  (cytosol)
   Genes: NODE_3_172635_171583 or NODE_4_163817_164890

12. L-Normetanephrine:oxygen oxidoreductase (deaminating) (copper-containing), EC 1.4.3.4, 1.4.3.9
   H2O + O2 + L-Normetanephrine -> H2O2 + NH3 + 3-Methoxy-4-hydroxyphenylglycolaldehyde  (cytosol)
   Genes: NODE_3_172635_171583 or NODE_4_163817_164890

13. L-Metanephrine:oxygen oxidoreductase (deaminating) (flavin-containing), EC 1.4.3.4, 1.4.3.9
   H2O + O2 + L-Metanephrine -> H2O2 + Methanamine + 3-Methoxy-4-hydroxyphenylglycolaldehyde  (cytosol)
   Genes: NODE_3_172635_171583 or NODE_4_163817_164890

14. 3-Hydroxykynurenamine:oxygen oxidoreductase(deaminating)(flavin-containing), EC 1.4.3.4, 1.4.3.9
   O2 + 3-Hydroxykynurenamine -> H2O2 + NH3 + Quinoline-4,8-diol  (cytosol)
   Genes: NODE_3_172635_171583 or NODE_4_163817_164890

15. 5-Hydroxykynurenamine:oxygen oxidoreductase(deaminating)(flavin-containing), EC 1.4.3.4, 1.4.3.9
   O2 + 5-Hydroxykynurenamine -> H2O2 + NH3 + Quinoline-4,6-diol  (cytosol)
   Genes: NODE_3_172635_171583 or NODE_4_163817_164890

16. didemethylcitalopram:oxygen oxidoreductase(deaminating)(flavin-containing), EC 1.4.3.4, 1.4.3.9
   H2O + O2 + Didemethylcitalopram -> H2O2 + NH3 + Citalopram aldehyde  (cytosol)
   Genes: NODE_3_172635_171583 or NODE_4_163817_164890

17. Citalopram:oxygen oxidoreductase(deaminating)(flavin-containing), EC 1.4.3.4, 1.4.3.9
   H2O + O2 + Citalopram -> H2O2 + Citalopram aldehyde + (CH3)2NH  (cytosol)
   Genes: NODE_3_172635_171583 or NODE_4_163817_164890

18. Demethylcitalopram:oxygen oxidoreductase(deaminating)(flavin-containing), EC 1.4.3.4, 1.4.3.9
   H2O + O2 + Demethylcitalopram -> H2O2 + Methanamine + Citalopram aldehyde  (cytosol)
   Genes: NODE_3_172635_171583 or NODE_4_163817_164890

Subsystem: L-tryptophan degradation VI (via tryptamine)